One subsystem of AGORA2 Escherichia coli KTE46, a genome-scale metabolic model of Escherichia coli KTE46, version 2.01: 18 reactions and 28 genes.

reaction | equation | compartment | EC | gene rule | PMID
5-Hydroxy-L-Tryptophan Decarboxy-Lyase | 5-hydroxy-L-tryptophan + proton -> Carbon dioxide + Serotonin | cytosol | 4.1.1.28 | A1S1_RS03225 or WP_001005575.1 | -
5-Hydroxykynurenamine Decarboxy-Lyase | 5-hydroxykynurenine + proton -> 5-Hydroxykynurenamine + Carbon dioxide | cytosol | 4.1.1.28 | WP_001005575.1 or A1S1_RS03225 | -
Acetyl Coenzyme A C-Acetyltransferase | 2 Acetyl-CoA <-> Acetoacetyl-CoA + Coenzyme A | cytosol | 2.3.1.9 | (WP_000438714.1 or A1S1_RS11580 or A1S1_RS12140 or A1S1_RS03780 or WP_000531977.1) or (WP_000656013.1 or A1S1_RS03780 or A1S1_RS12140 or A1S1_RS11580 or A1S1_RS08985 or WP_000786535.1) | -
anthranilate synthase | chorismate + L-glutamine -> anthranilate + L-glutamate + proton + Pyruvate | cytosol | 4.1.3.27 | 1182653.3.1288_1.peg | -
anthranilate phosphoribosyltransferase | anthranilate + 5-Phospho-alpha-D-ribose 1-diphosphate -> Diphosphate + N-(5-Phospho-D-ribosyl)anthranilate | cytosol | 2.4.2.18 | 1182653.3.1287_5.peg | -
phosphoribosylanthranilate isomerase | N-(5-Phospho-D-ribosyl)anthranilate <-> 1-(2-Carboxyphenylamino)-1-deoxy-D-ribulose 5-phosphate | cytosol | 5.3.1.24 | 1182653.3.1286_9_6.peg | -
indole-3-glycerol-phosphate synthase | 1-(2-Carboxyphenylamino)-1-deoxy-D-ribulose 5-phosphate + proton -> C-(3-Indolyl)-glycerol 3-phosphate + Carbon dioxide + Water | cytosol | 4.1.1.48 | 1182653.3.1286_9_6.peg | -
tryptophan synthase (indoleglycerol phosphate) | C-(3-Indolyl)-glycerol 3-phosphate + L-serine -> Glyceraldehyde 3-phosphate + Water + L-tryptophan | cytosol | 4.2.1.20 | 1182653.3.1284_10.peg or 1182653.3.1285_11.peg | -
(1S,2R)-1-C-(indol-3-yl)glycerol 3-phosphate | C-(3-Indolyl)-glycerol 3-phosphate <-> Glyceraldehyde 3-phosphate + Indole | cytosol | 4.2.1.20 | (A1S1_RS16585 and A1S1_RS16590) or A1S1_RS21310 | -
tryptophan synthase (indole) | Indole + L-serine -> Water + L-tryptophan | cytosol | 4.2.1.122, 4.2.1.20 | (A1S1_RS16590 and A1S1_RS16585) or A1S1_RS21310 | -
L-Tryptophan Decarboxy-Lyase | proton + L-tryptophan -> Carbon dioxide + Tryptamine | cytosol | 4.1.1.28 | WP_001005575.1 or A1S1_RS03225 | -
Tryptophan 2-monooxygenase | O2 + L-tryptophan -> Carbon dioxide + Water + Indole-3-acetamide | cytosol | 1.13.12.3 | - | -
Tryptophanase (L-tryptophan) irreversible | Water + L-tryptophan -> Indole + Ammonium + Pyruvate | cytosol | - | - | -
anthranilate synthase 2 | chorismate + Ammonium -> anthranilate + Water + proton + Pyruvate | cytosol | 4.1.3.27 | (A1S1_RS16570 and A1S1_RS16575) or (WP_000052182.1 or A1S1_RS21420) | -
5-(2-Formylethyl)-4,6-dihydroxypicolinate: NADP+ Oxidoreductase | 5-(beta-Formylethyl)-4,6-dihydroxypicolinate + Water + Nicotinamide adenine dinucleotide phosphate <-> 5-(beta-Carboxyethyl)-4,6-dihydroxypicolinate + 2 proton + Nicotinamide adenine dinucleotide phosphate - reduced | cytosol | - | WP_000799949.1 or WP_001289157.1 or A1S1_RS05935 | -
5-(2-Formylethyl)-4,6-dihydroxypicolinate: NAD+ Oxidoreductase | 5-(beta-Formylethyl)-4,6-dihydroxypicolinate + Water + Nicotinamide adenine dinucleotide <-> 5-(beta-Carboxyethyl)-4,6-dihydroxypicolinate + 2 proton + Nicotinamide adenine dinucleotide - reduced | cytosol | - | WP_001289157.1 or A1S1_RS05935 or WP_000799949.1 | -
Catalase | 2 3-hydroxyanthranilate + 4 O2 -> Cinnavalininate + 2 Hydrogen peroxide + 4 proton + 2 superoxide | cytosol | 1.11.1.6 | A1S1_RS03290 or A1S1_RS14810 | -
Picolinic Acid Decarboxylase | cis,cis-2-amino-3-(3-oxoprop-1-enyl)but-2-enedioate + proton -> 2-aminomuconate 6-semialdehyde(1-) + Carbon dioxide | cytosol | 4.1.1.45 | WP_001265681.1 | -

Subsystem: Tryptophan metabolism